AGORA2 Actinomyces urogenitalis S6 C4: Glycolysis/gluconeogenesis
Organism: Actinomyces urogenitalis S6 C4
28 reactions and 27 genes.

- H2O + Salicin 6-phosphate => 2-(Hydroxymethyl)phenol + D-Glucose 6-phosphate in the cytosol. 6-phospho-beta-glucosidase (EC 3.2.1.86), encoded by HMPREF1626_RS06975.
- D-Glucose 6-phosphate <=> beta-D-glucose 6-phosphate in the cytosol. alpha-D-Glucose 6-phosphate ketol-isomerase (EC 5.3.1.9), encoded by HMPREF1626_RS02555.
- beta-D-glucose 6-phosphate <=> D-Fructose 6-phosphate in the cytosol. beta-D-Glucose 6-phosphate ketol-isomerase (EC 5.3.1.9), encoded by HMPREF1626_RS02555.
- ATP + D-Fructose 6-phosphate => ADP + D-Fructose 1,6-bisphosphate + H+ in the cytosol. Phosphofructokinase (EC 2.7.1.11), encoded by HMPREF1626_RS02755 or HMPREF1626_RS02725.
- D-Fructose 1,6-bisphosphate <=> Dihydroxyacetone phosphate + Glyceraldehyde 3-phosphate in the cytosol. Fructose-Bisphosphate Aldolase (EC 4.1.2.13), encoded by HMPREF1626_RS03875.
- Dihydroxyacetone phosphate <=> Glyceraldehyde 3-phosphate in the cytosol. Triose-Phosphate Isomerase (EC 5.3.1.1), encoded by HMPREF1626_RS03600 or (HMPREF1626_RS01975 or HMPREF1626_RS02510).
- Glyceraldehyde 3-phosphate + NAD+ + phosphate <=> 3-Phospho-D-glyceroyl phosphate + H+ + NADH in the cytosol. Glyceraldehyde-3-Phosphate Dehydrogenase (EC 1.2.1.12, 1.2.1.59), encoded by HMPREF1626_RS02500.
- 3-Phospho-D-glycerate + ATP <=> 3-Phospho-D-glyceroyl phosphate + ADP in the cytosol. Phosphoglycerate Kinase (EC 2.7.2.3), encoded by HMPREF1626_RS02505.
- D-Glucose 6-phosphate <=> D-Fructose 6-phosphate in the cytosol. Glucose-6-Phosphate Isomerase (EC 5.3.1.9), encoded by HMPREF1626_RS02555.
- D-Glucose 1-phosphate <=> D-Glucose 6-phosphate in the cytosol. Phosphoglucomutase (EC 5.4.2.2, 5.4.2.5, 5.4.2.8), encoded by HMPREF1626_RS02420 or HMPREF1626_RS02305.
- H2O + Salicin 6-phosphate => 2-(Hydroxymethyl)phenol + beta-D-glucose 6-phosphate in the cytosol. Salicin 6 phosphate glucohydrolase (EC 3.2.1.86), encoded by HMPREF1626_RS06975.
- Arbutin 6-phosphate + H2O => D-Glucose 6-phosphate + Hydroquinone in the cytosol. Arbutin 6-phosphate glucohydrolase (EC 3.2.1.86), encoded by HMPREF1626_RS06975.
- Arbutin 6-phosphate + H2O => beta-D-glucose 6-phosphate + Hydroquinone in the cytosol. Arbutin 6-phosphate glucohydrolase (EC 3.2.1.86), encoded by HMPREF1626_RS06975.
- Acetate + ATP + CoA => Acetyl-CoA + AMP + Diphosphate in the cytosol. Acetyl Coenzyme A Synthetase (EC 6.2.1.1), no gene assigned.
- Ethanol + NAD+ <=> Acetaldehyde + H+ + NADH in the cytosol. alcohol dehydrogenase (ethanol) (EC 1.1.1.1, 1.1.1.71), encoded by HMPREF1626_RS00985 or HMPREF1626_RS06735 or HMPREF1626_RS00640.
- 6-Phospho-beta-D-glucosyl-(1,4)-D-glucose + H2O => D-Glucose 6-phosphate + D-glucose in the cytosol. 6-phospho-beta-glucosidase (EC 3.2.1.86), encoded by HMPREF1626_RS06975.
- ATP + D-glucose => ADP + D-Glucose 6-phosphate + H+ in the cytosol. Hexokinase (D-Glucose:ATP) (EC 2.7.1.1, 2.7.1.2), encoded by HMPREF1626_RS04100.
- D-Glycerate 2-phosphate <=> H2O + Phosphoenolpyruvate in the cytosol. Enolase (EC 4.2.1.11), encoded by HMPREF1626_RS05250.
- ADP + H+ + Phosphoenolpyruvate => ATP + Pyruvate in the cytosol. Pyruvate Kinase (EC 2.7.1.40), encoded by HMPREF1626_RS09950 or HMPREF1626_RS09785.
- L-lactate + NAD+ <=> H+ + NADH + Pyruvate in the cytosol. L-Lactate Dehydrogenase (EC 1.1.1.27), encoded by HMPREF1626_RS08890.
- ATP + phosphate + Pyruvate => AMP + H+ + Phosphoenolpyruvate + Diphosphate in the cytosol. Pyruvate,phosphate dikinase. (EC 2.7.9.1), encoded by HMPREF1626_RS06685.
- ATP + D-Fructose 1-phosphate => ADP + D-Fructose 1,6-bisphosphate + H+ in the cytosol. fructose-1-phosphate kinase (EC 2.7.1.56), encoded by unknown gene and HMPREF1626_RS07630.
- ATP + D-Glucose 1-phosphate + H+ => ADP alpha-D-glucoside(2-) + Diphosphate in the cytosol. glucose-1-phosphate adenylyltransferase (EC 2.7.7.27), encoded by HMPREF1626_RS00190 and unknown gene.
- ATP + beta D-glucose => ADP + beta-D-glucose 6-phosphate + H+ in the cytosol. ATPD-glucose 6-phosphotransferase (EC 2.7.1.1), encoded by HMPREF1626_RS04100.
- dihydrolipoamide + NAD+ => H+ + lipoamide + NADH in the cytosol. pyruvate dehydrogenase (dihydrolipoamide dehydrogenase) (EC 1.8.1.4), encoded by HMPREF1626_RS05765 or HMPREF1626_RS09050.
- GTP + Oxaloacetate => CO2 + GDP + Phosphoenolpyruvate in the cytosol. Phosphoenolpyruvate Carboxykinase (GTP) (EC 4.1.1.32), encoded by HMPREF1626_RS06170.
- ATP + D-Tagatose 6-phosphate => ADP + H+ + D-Tagatose 1,6-biphosphate in the cytosol. Phosphofructokinase (EC 2.7.1.11), encoded by (HMPREF1626_RS07630 and unknown gene) or (HMPREF1626_RS02755 or HMPREF1626_RS02725).
- D-Glycerate 2-phosphate <=> 3-Phospho-D-glycerate in the cytosol. Phosphoglycerate Mutase (EC 5.4.2.1, 5.4.2.11, 5.4.2.12), encoded by HMPREF1626_RS04155.

Genes: HMPREF1626_RS06975, HMPREF1626_RS00985, HMPREF1626_RS06735, HMPREF1626_RS00640, HMPREF1626_RS05250, HMPREF1626_RS03875, HMPREF1626_RS07630, HMPREF1626_RS02555, HMPREF1626_RS02500, HMPREF1626_RS00190, HMPREF1626_RS04100, HMPREF1626_RS08890, HMPREF1626_RS05765, HMPREF1626_RS09050, HMPREF1626_RS06170, HMPREF1626_RS02755, HMPREF1626_RS02725, HMPREF1626_RS02505, HMPREF1626_RS04155, HMPREF1626_RS02420, HMPREF1626_RS02305, HMPREF1626_RS06685, HMPREF1626_RS09950, HMPREF1626_RS09785, HMPREF1626_RS03600, HMPREF1626_RS01975, HMPREF1626_RS02510